The Consensus Genome-Scale Metabolic Model of Yeast (hongzhonglu/digital_cell_course): Methylglyoxal metabolism
Organism: Saccharomyces cerevisiae S288C
6 reactions and 6 genes.

1. Putative aryl-alcohol dehydrogenase AAD3 (EC 1.1.1.-)
   NAD + 3-chlorobenzyl alcohol ⇌ H+ + NADH + 3-chlorobenzaldehyde  (cytoplasm)
   Genes: AAD3 [YCR107W] or AAD4 [YDL243C] or AAD10 [YJR155W] or AAD14 [YNL331C] or AAD15 [YOL165C] or YPL088W
   Note: added after new annotation (PR #142)

2. Putative aryl-alcohol dehydrogenase AAD3 (EC 1.1.1.-)
   NAD + 3-hydroxybenzyl alcohol ⇌ H+ + NADH + 3-hydroxybenzaldehyde  (cytoplasm)
   Genes: AAD3 [YCR107W] or AAD4 [YDL243C] or AAD10 [YJR155W] or AAD14 [YNL331C] or AAD15 [YOL165C] or YPL088W
   Note: added after new annotation (PR #142)

3. Putative aryl-alcohol dehydrogenase AAD3 (EC 1.1.1.-)
   NAD + 3-methylbenzyl alcohol ⇌ H+ + NADH + 3-methylbenzaldehyde  (cytoplasm)
   Genes: AAD3 [YCR107W] or AAD4 [YDL243C] or AAD10 [YJR155W] or AAD14 [YNL331C] or AAD15 [YOL165C] or YPL088W
   Note: added after new annotation (PR #142)

4. Putative aryl-alcohol dehydrogenase AAD3 (EC 1.1.1.-)
   NAD + 4-isopropylbenzyl alcohol ⇌ H+ + NADH + p-cumic aldehyde  (cytoplasm)
   Genes: AAD3 [YCR107W] or AAD4 [YDL243C] or AAD10 [YJR155W] or AAD14 [YNL331C] or AAD15 [YOL165C] or YPL088W
   Note: added after new annotation (PR #142)

5. Putative aryl-alcohol dehydrogenase AAD3 (EC 1.1.1.-)
   NAD + 4-methylbenzyl alcohol ⇌ H+ + NADH + 4-methylbenzaldehyde  (cytoplasm)
   Genes: AAD3 [YCR107W] or AAD4 [YDL243C] or AAD10 [YJR155W] or AAD14 [YNL331C] or AAD15 [YOL165C] or YPL088W
   Note: added after new annotation (PR #142)

6. Benzyl alcohol:NAD+ oxidoreductase, EC 1.1.1.-
   NAD + benzyl alcohol ⇌ H+ + NADH + benzaldehyde  (cytoplasm)
   Genes: AAD3 [YCR107W] or AAD4 [YDL243C] or AAD10 [YJR155W] or AAD14 [YNL331C] or AAD15 [YOL165C] or YPL088W
   Note: added after new annotation (PR #142)

Genes: AAD3, AAD4, AAD10, AAD14, AAD15, YPL088W